A KEGG organism pathway
Organism: Burkholderia oklahomensis C6786 (Prokaryotes > Bacteria > Betaproteobacteria > Burkholderia)
The steps and any description are KEGG's general ones. This genome's genes are matched to them by orthology.

## Reaction sequence 1
(1) L-Aspartate => Iminoaspartate. L-Aspartate + Oxygen <=> Iminoaspartate + Hydrogen peroxide (R00481, EC 1.4.3.16). Catalysed by L-aspartate oxidase: nadB (BG90_719). Alternatively: L-Aspartate + NAD+ <=> Iminoaspartate + NADH + H+ (R07410, EC 1.4.1.21). Catalysed by aspartate dehydrogenase: BG90_5519. Alternatively: L-Aspartate + NADP+ <=> Iminoaspartate + NADPH + H+ (R07407, EC 1.4.1.21). Catalysed by aspartate dehydrogenase: BG90_5519.
(2) Iminoaspartate => Quinolinate. Quinolinate + 2 H2O + Orthophosphate <=> Iminoaspartate + Glycerone phosphate (R04292, EC 2.5.1.72). Catalysed by quinolinate synthase: nadA (BG90_721).
(3) Quinolinate => Nicotinate D-ribonucleotide. Nicotinate D-ribonucleotide + Diphosphate + CO2 <=> Quinolinate + 5-Phospho-alpha-D-ribose 1-diphosphate (R03348, EC 2.4.2.19). Catalysed by nicotinate-nucleotide pyrophosphorylase (carboxylating): nadC (BG90_720).
(4) Nicotinate D-ribonucleotide <=> Deamino-NAD+. ATP + Nicotinate D-ribonucleotide <=> Diphosphate + Deamino-NAD+ (R03005, EC 2.7.7.18). Catalysed by nicotinate-nucleotide adenylyltransferase: nadD (BG90_447).
(5) Deamino-NAD+ => NAD+. ATP + Deamino-NAD+ + Ammonia <=> AMP + Diphosphate + NAD+ (R00189, EC 6.3.1.5). Catalysed by NAD+ synthase: nadE (BG90_4979). Alternatively: ATP + Deamino-NAD+ + L-Glutamine + H2O <=> AMP + Diphosphate + NAD+ + L-Glutamate (R00257, EC 6.3.5.1). Catalysed by NAD+ synthase (glutamine-hydrolysing): nadE (BG90_566).

## Further reactions
* Nicotinate => 6-Hydroxynicotinate. Nicotinate + H2O + 2 Ferricytochrome <=> 6-Hydroxynicotinate + 2 Ferrocytochrome + 2 H+ (R09473, EC 1.17.2.1). Catalysed by nicotinate dehydrogenase subunit A: BG90_6061; nicotinate dehydrogenase subunit B: BG90_6062.
* Succinate semialdehyde => Succinate. Succinate semialdehyde + NAD+ + H2O <=> Succinate + NADH + H+ (R00713, EC 1.2.1.16). Catalysed by succinate-semialdehyde dehydrogenase / glutarate-semialdehyde dehydrogenase: gabD (BG90_3735), BG90_4077.
* Succinate semialdehyde => Succinate. Succinate semialdehyde + NADP+ + H2O <=> Succinate + NADPH + H+ (R00714, EC 1.2.1.16, 1.2.1.79). Catalysed by succinate-semialdehyde dehydrogenase / glutarate-semialdehyde dehydrogenase: gabD, BG90_4077.
* Nicotinate D-ribonucleotide <=> Nicotinate. Nicotinate D-ribonucleotide + Diphosphate + ADP + Orthophosphate <=> Nicotinate + 5-Phospho-alpha-D-ribose 1-diphosphate + ATP + H2O + H+ (R01724, EC 6.3.4.21). Catalysed by nicotinate phosphoribosyltransferase: pncB (BG90_2630), BG90_872.
* Nicotinate D-ribonucleotide => Nicotinate D-ribonucleoside. Nicotinate D-ribonucleotide + H2O <=> Nicotinate D-ribonucleoside + Orthophosphate (R03346, EC 3.1.3.5). Catalysed by 5'/3'-nucleotidase: surE (BG90_3207).
* Nicotinamide => Nicotinate. Nicotinamide + H2O <=> Nicotinate + Ammonia (R01268, EC 3.5.1.19). Catalysed by nicotinamidase/pyrazinamidase: BG90_3115.
* Nicotinamide D-ribonucleotide <=> NAD+. ATP + Nicotinamide D-ribonucleotide <=> Diphosphate + NAD+ (R00137, EC 2.7.7.18). Catalysed by nicotinate-nucleotide adenylyltransferase: nadD.
* NAD+ => NADP+. ATP + NAD+ <=> ADP + NADP+ (R00104, EC 2.7.1.23). Catalysed by NAD+ kinase: BG90_2229.
* NAD+ <=> NADP+. NADPH + NAD+ + H+ <=> NADP+ + NADH + H+ (R13176, EC 7.1.1.1). Catalysed by proton-translocating NAD(P)+ transhydrogenase subunit alpha: BG90_2176, BG90_2177; proton-translocating NAD(P)+ transhydrogenase subunit beta: BG90_2178.
* Nicotinamide D-ribonucleotide => Nicotinate D-ribonucleotide. Nicotinamide D-ribonucleotide + H2O <=> Nicotinate D-ribonucleotide + Ammonia (R02322, EC 3.5.1.42). Catalysed by nicotinamide-nucleotide amidase: BG90_2109.
* Nicotinamide D-ribonucleotide => Nicotinamide-beta-riboside. Nicotinamide D-ribonucleotide + H2O <=> Nicotinamide-beta-riboside + Orthophosphate (R02323, EC 3.1.3.5). Catalysed by 5'/3'-nucleotidase: surE.

The pathway described above: Nicotinate and nicotinamide metabolism - Burkholderia oklahomensis C6786
KEGG pathway boc00760
Class: Metabolism > Metabolism of cofactors and vitamins

## Modules complete in this genome
* NAD biosynthesis, aspartate => quinolinate => NAD (M00115)
